One subsystem of AGORA2 Salmonella enterica subsp enterica serovar Agona str 17 H 06, a genome-scale metabolic model of Salmonella enterica subsp enterica serovar Agona str 17 H 06, version 2.01: 4 reactions and 7 genes.

reaction | equation | compartment | EC | gene rule | PMID
Diphosphomevalonate Decarboxylase, Cytosol | (R)-5-Diphosphomevalonate + ATP => ADP + CO2 + Isopentenyl diphosphate + phosphate | cytosol | - | WP_000137618.1 | -
Isopentenyl-Diphosphate D-Isomerase | Isopentenyl diphosphate <=> Dimethylallyl diphosphate | cytosol | 5.3.3.2 | SA17_RS08120 or WP_000133992.1 | -
(2E,6E)-farnesyl-diphosphate diphosphate-lyase(alpha-farnesene-forming) | Farnesyl diphosphate <=> alpha-Farnesene + Diphosphate | cytosol | - | SA17_RS14035 or WP_000918457.1 | -
Mevalonate Kinase (ATP) Cytosol | ATP + (R)-mevalonate => (R)-5-phosphonatomevalonate(3-) + ADP + H+ | cytosol | - | SA17_RS23110 or WP_001219283.1 | -

Genes: WP_000137618.1, SA17_RS14035, WP_000918457.1, SA17_RS08120, WP_000133992.1, SA17_RS23110, WP_001219283.1

Subsystem: Squalene and cholesterol synthesis